Model Exported from COBRA Toolbox (emilpaulitz/PCM): MetaCyc:neoxanthin biosynthesis
Organism: an organism or community that the file does not name
6 reactions and 2 genes.

- Violaxanthin => neoxanthin in the chloroplast. violaxanthin-neoxanthin isomerase (epoxide-opening) (EC 5.3.99.9), no gene assigned.
- neoxanthin => Violaxanthin in the chloroplast. violaxanthin-neoxanthin isomerase (epoxide-opening) (reversible) (EC 5.3.99.9), no gene assigned.
- neoxanthin => 9'-cis-Neoxanthin in the chloroplast. rxn04758 (EC 1.14.15.24), encoded by ATYo_0_4G32980.
- 9'-cis-Neoxanthin => neoxanthin in the chloroplast. R06949 (reversible) (EC 1.14.15.24), encoded by ATYo_0_4G32980.
- neoxanthin => 9'-cis-Neoxanthin in the chloroplast. rxn04758 (EC 1.14.15.24), encoded by ATYo_0_5G51420.
- 9'-cis-Neoxanthin => neoxanthin in the chloroplast. R06949 (reversible) (EC 1.14.15.24), encoded by ATYo_0_5G51420.